Pathway: Lipopolysaccharide biosynthesis - Francisella philomiragia subsp. philomiragia ATCC 25015 O#319L
KEGG pathway fpt00540
Organism: Francisella philomiragia subsp. philomiragia ATCC 25015 O#319L (Prokaryotes > Bacteria > other Gammaproteobacteria > Francisella)
Genes are placed on KEGG's reference pathway by orthology. The organism may not use every step.
Class: Metabolism > Glycan biosynthesis and metabolism

Lipopolysaccharide (LPS) is the major component of the outer membrane of Gram-negative bacteria consisting of three domains: a hydrophobic anchor called lipid A, a non-repeating core oligosaccharide (OS) and a repetitive glycan polymer called O-antigen or O-polysaccharide (O-PS). The enzymes for the biosynthesis of lipid A are well conserved among Gram-negative bacterial species. The core OS connecting lipid A with O-antigen is divided into inner and outer parts. Five core types, K-12 and R1-R4, are identified in Escherichia coli, with the common inner part composed of Kdo (ketodeoxyoctulosonic acid) and Hep (heptose) residues and the outer part made of various sugar residues. O-antigen is the most variable part used for serotyping of pathogenic Escherichia coli, where about 170 types are known. All three domains are involved in toxicity, pathogenicity, antimicrobial resistance and other activities.

KDO2-lipid A biosynthesis, Raetz pathway, LpxL-LpxM type (module M00060, partly present):
1) UDP-N-acetyl-alpha-D-glucosamine => UDP-3-O-(3-hydroxytetradecanoyl)-N-acetylglucosamine. (3R)-3-Hydroxytetradecanoyl-[acyl-carrier protein] + UDP-N-acetyl-alpha-D-glucosamine <=> Acyl-carrier protein + UDP-3-O-(3-hydroxytetradecanoyl)-N-acetylglucosamine (R04567, EC 2.3.1.129). Catalysed by UDP-N-acetylglucosamine acyltransferase: lpxA (BZ13_806).
2) UDP-3-O-(3-hydroxytetradecanoyl)-N-acetylglucosamine => UDP-3-O-(3-hydroxytetradecanoyl)-D-glucosamine. UDP-3-O-(3-hydroxytetradecanoyl)-N-acetylglucosamine + H2O <=> UDP-3-O-(3-hydroxytetradecanoyl)-D-glucosamine + Acetate (R04587, EC 3.5.1.108). Catalysed by UDP-3-O-[3-hydroxymyristoyl] N-acetylglucosamine deacetylase: lpxC (BZ13_1367).
3) UDP-3-O-(3-hydroxytetradecanoyl)-D-glucosamine => UDP-2,3-bis(3-hydroxytetradecanoyl)glucosamine. UDP-3-O-(3-hydroxytetradecanoyl)-D-glucosamine + (3R)-3-Hydroxytetradecanoyl-[acyl-carrier protein] <=> UDP-2,3-bis(3-hydroxytetradecanoyl)glucosamine + Acyl-carrier protein (R04550, EC 2.3.1.191). Catalysed by UDP-3-O-[3-hydroxymyristoyl] glucosamine N-acyltransferase: lpxD (BZ13_1395), lpxD (BZ13_808).
4) UDP-2,3-bis(3-hydroxytetradecanoyl)glucosamine => Lipid X. UDP-2,3-bis(3-hydroxytetradecanoyl)glucosamine + H2O <=> UMP + Lipid X (R04549, EC 3.6.1.54). Catalysed by UDP-2,3-diacylglucosamine hydrolase: lpxH (BZ13_1764).
5) UDP-2,3-bis(3-hydroxytetradecanoyl)glucosamine + Lipid X => Lipid A disaccharide. UDP-2,3-bis(3-hydroxytetradecanoyl)glucosamine + Lipid X <=> UDP + Lipid A disaccharide (R04606, EC 2.4.1.182). Catalysed by lipid-A-disaccharide synthase: lpxB (BZ13_805).
6) Lipid A disaccharide => 2,3,2'3'-Tetrakis(3-hydroxytetradecanoyl)-D-glucosaminyl-1,6-beta-D-glucosamine 1,4'-bisphosphate. ATP + Lipid A disaccharide <=> ADP + 2,3,2'3'-Tetrakis(3-hydroxytetradecanoyl)-D-glucosaminyl-1,6-beta-D-glucosamine 1,4'-bisphosphate (R04657, EC 2.7.1.130). Catalysed by tetraacyldisaccharide 4'-kinase: lpxK (BZ13_1025).
7) 2,3,2'3'-Tetrakis(3-hydroxytetradecanoyl)-D-glucosaminyl-1,6-beta-D-glucosamine 1,4'-bisphosphate => 3-Deoxy-D-manno-octulosonyl-lipid IV(A). 2,3,2'3'-Tetrakis(3-hydroxytetradecanoyl)-D-glucosaminyl-1,6-beta-D-glucosamine 1,4'-bisphosphate + CMP-3-deoxy-D-manno-octulosonate <=> 3-Deoxy-D-manno-octulosonyl-lipid IV(A) + CMP (R04658, EC 2.4.99.12). Catalysed by 3-deoxy-D-manno-octulosonic-acid transferase: BZ13_799.
8) 3-Deoxy-D-manno-octulosonyl-lipid IV(A) => KDO2-lipid IVA. 3-Deoxy-D-manno-octulosonyl-lipid IV(A) + CMP-3-deoxy-D-manno-octulosonate <=> KDO2-lipid IVA + CMP (R05074, EC 2.4.99.13). Catalysed by 3-deoxy-D-manno-octulosonic-acid transferase: BZ13_799.
9) KDO2-lipid IVA => Lauroyl-KDO2-lipid IV(A). Dodecanoyl-[acyl-carrier protein] + KDO2-lipid IVA <=> Lauroyl-KDO2-lipid IV(A) + Acyl-carrier protein (R05146, EC 2.3.1.241). Catalysed by Kdo2-lipid IVA lauroyltransferase/acyltransferase: BZ13_1268, BZ13_1269.
10) Lauroyl-KDO2-lipid IV(A) => KDO2-lipid A. Reaction R05075. No gene is listed for this step.

Further reactions:
* Octadecanoyl-[acyl-carrier protein] + H. pylori KDO2-lipid IVA <=> Stearoyl-KDO2-lipid IVA + Acyl-carrier protein (R12193, EC 2.3.1.-). Catalysed by Kdo2-lipid IVA lauroyltransferase/acyltransferase: BZ13_1268, BZ13_1269.
* 3-Deoxy-D-manno-octulosonyl-lipid IV(A) + CMP-3-deoxy-D-manno-octulosonate <=> Di[3-deoxy-D-manno-octulosonyl]-lipid IV(A) + CMP (R06285, EC 2.4.99.13). Catalysed by 3-deoxy-D-manno-octulosonic-acid transferase: BZ13_799.
